cerevisiaeMod1accoa (notblank/Sacaromises-B-and-C): Oxidative Phosphorylation
Organism: Saccharomyces cerevisiae S288C
13 reactions and 73 genes.
The model file names no subsystems; reactions are grouped by the subsystem or pathway that their identifiers have in BiGG, VMH, KEGG or MetaCyc, so a group may be only a fragment of its pathway.

1. ATP synthase  Golgi Apparatus (ATPS3g), EC 3.6.3.14
   ADP [golgi apparatus] + 3 H+ [cytosol] + Phosphate [golgi apparatus] -> ATP [golgi apparatus] + H2O [golgi apparatus] + 2 H+ [golgi apparatus]
   Genes: VMA2 [YBR127C] and VMA1 [YDL185W] and VMA3 [YEL027W] and VMA8 [YEL051W] and VMA7 [YGR020C] and VMA16 [YHR026W] and VMA10 [YHR039C_A] and VMA5 [YKL080W] and VMA6 [YLR447C] and STV1 [YMR054W] and VMA4 [YOR332W] and VMA11 [YPL234C] and VMA13 [YPR036W]

2. ATP synthase  mitochondrial (ATPS3m), EC 3.6.3.14
   ADP [mitochondria] + 3 H+ [cytosol] + Phosphate [mitochondria] -> ATP [mitochondria] + H2O [mitochondria] + 2 H+ [mitochondria]
   Genes: (ATP8 [Q0080] and ATP6 [Q0085] and OLI1 [Q0130] and ATP1 [YBL099W] and ATP3 [YBR039W] and ATP16 [YDL004W] and INH1 [YDL181W] and ATP5 [YDR298C] and ATP17 [YDR377W] and ATP2 [YJR121W] and ATP7 [YKL016C] and ATP14 [YLR295C] and ATP18 [YML081C_A] and ATP4 [YPL078C] and ATP15 [YPL271W]) or (ATP8 [Q0080] and ATP6 [Q0085] and OLI1 [Q0130] and ATP1 [YBL099W] and ATP3 [YBR039W] and ATP16 [YDL004W] and INH1 [YDL181W] and ATP5 [YDR298C] and TIM11 [YDR322C_A] and ATP17 [YDR377W] and ATP2 [YJR121W] and ATP7 [YKL016C] and ATP14 [YLR295C] and ATP18 [YML081C_A] and ATP19 [YOL077W_A] and ATP4 [YPL078C] and ATP15 [YPL271W] and ATP20 [YPR020W])

3. ATP synthase  vacuole (ATPS3v), EC 3.6.3.14
   ADP [vacuole] + 3 H+ [cytosol] + Phosphate [vacuole] -> ATP [vacuole] + H2O [vacuole] + 2 H+ [vacuole]
   Genes: VMA2 [YBR127C] and VMA1 [YDL185W] and VMA3 [YEL027W] and VMA8 [YEL051W] and VMA7 [YGR020C] and VMA16 [YHR026W] and VMA10 [YHR039C_A] and VMA5 [YKL080W] and VMA6 [YLR447C] and VPH1 [YOR270C] and VMA4 [YOR332W] and VMA11 [YPL234C] and VMA13 [YPR036W]

4. Formate  dehydrogenase  cytosolicmitochondrial (FDNG), EC 1.2.2.1
   Formate [cytosol] + H+ [cytosol] + Ubiquinone 6 [mitochondria] -> CO2 [cytosol] + Ubiquinol 6 [mitochondria]

5. Fumarate reductase (FRDm), EC 1.3.5.1
   FADH2 + Fumarate -> FAD + Succinate  (mitochondria)
   Genes: OSM1 [YJR051W]

6. NADH dehydrogenase  cytosolicmitochondrial (NADH2_u6cm), EC 1.6.99.3
   H+ [cytosol] + NADH [cytosol] + Ubiquinone 6 [mitochondria] -> NAD+ [cytosol] + Ubiquinol 6 [mitochondria]
   Genes: NDE1 [YMR145C] or NDE2 [YDL085W]

7. NADH dehydrogenase  mitochondrial (NADH2_u6m), EC 1.6.99.3
   H+ + NADH + Ubiquinone 6 -> NAD+ + Ubiquinol 6  (mitochondria)
   Genes: NDI1 [YML120C] or ACP1 [YKL192C]

8. Inorganic diphosphatase (PPAm), EC 3.6.1.1
   H2O + Diphosphate -> H+ + 2 Phosphate  (mitochondria)
   Genes: PPA2 [YMR267W]

9. Succinate dehydrogenase  ubiquinone 6   mitochondrial (SUCD3_u6m), EC 1.3.5.1
   FADH2 + Ubiquinone 6 <-> FAD + Ubiquinol 6  (mitochondria)
   Genes: (SDH4 [YDR178W] and SDH3 [YKL141W] and SDH1 [YKL148C] and SDH2 [YLL041C]) or (SDH3 [YKL141W] and SDH1 [YKL148C] and SDH2 [YLL041C] and SHH4 [YLR164W]) or (SDH4 [YDR178W] and SDH1 [YKL148C] and SDH2 [YLL041C] and SHH3 [YMR118C]) or (SDH4 [YDR178W] and SDH9 [YJL045W] and SDH3 [YKL141W] and SDH2 [YLL041C])

10. Thioredoxin reductase (NADPH) (TRDR), EC 1.6.4.5, 1.8.1.9
   H+ + NADPH + Oxidized thioredoxin -> NADP+ + Reduced thioredoxin  (cytosol)
   Genes: (TRR1 [YDR353W] and TRR1 [YDR353W]) or TRX1 [YLR043C] or (TRR1 [YDR353W] and TRX2 [YGR209C])

11. Cytochrome c peroxidase  mitochondrial (CCP2m)
   2 Ferrocytochrome c C42H53FeN8O6S2 + Hydrogen peroxide -> 2 Ferricytochrome c C42H52FeN8O6S2 + 2 H2O  (mitochondria)
   Genes: (CCP1 [YKR066C] and CYC1 [YJR048W]) or (CCP1 [YKR066C] and CYC7 [YEL039C])

12. Ubiquinol 6 cytochrome c reductase (CYOR_u6m)
   2 Ferricytochrome c C42H52FeN8O6S2 [mitochondria] + 1.5 H+ [mitochondria] + Ubiquinol 6 [mitochondria] -> 2 Ferrocytochrome c C42H53FeN8O6S2 [mitochondria] + 1.5 H+ [cytosol] + Ubiquinone 6 [mitochondria]
   Genes: ((COB [Q0105] and COR1 [YBL045C] and QCR7 [YDR529C] and RIP1 [YEL024W] and QCR6 [YFR033C] and QCR9 [YGR183C] and QCR10 [YHR001W_A] and QCR8 [YJL166W] and CYT1 [YOR065W] and QCR2 [YPR191W]) and CYC7 [YEL039C]) or ((COB [Q0105] and COR1 [YBL045C] and QCR7 [YDR529C] and RIP1 [YEL024W] and QCR6 [YFR033C] and QCR9 [YGR183C] and QCR10 [YHR001W_A] and QCR8 [YJL166W] and CYT1 [YOR065W] and QCR2 [YPR191W]) and CYC1 [YJR048W])

13. Cytochrome c oxidase  mitochondrial (CYOOm)
   4 Ferrocytochrome c C42H53FeN8O6S2 [mitochondria] + 6 H+ [mitochondria] + O2 [mitochondria] -> 4 Ferricytochrome c C42H52FeN8O6S2 [mitochondria] + 2 H2O [mitochondria] + 6 H+ [cytosol]
   Genes: ((COX1 [Q0045] and COX2 [Q0250] and COX3 [Q0275] and COX9 [YDL067C] and COX4 [YGL187C] and COX13 [YGL191W] and COX6 [YHR051W] and COX12 [YLR038C] and COX8 [YLR395C] and COX7 [YMR256C] and COX5A [YNL052W]) and CYC7 [YEL039C]) or ((COX1 [Q0045] and COX2 [Q0250] and COX3 [Q0275] and COX9 [YDL067C] and COX4 [YGL187C] and COX13 [YGL191W] and COX6 [YHR051W] and COX12 [YLR038C] and COX8 [YLR395C] and COX7 [YMR256C] and COX5A [YNL052W]) and CYC1 [YJR048W]) or ((COX1 [Q0045] and COX2 [Q0250] and COX3 [Q0275] and COX9 [YDL067C] and COX4 [YGL187C] and COX13 [YGL191W] and COX6 [YHR051W] and COX5B [YIL111W] and COX12 [YLR038C] and COX8 [YLR395C] and COX7 [YMR256C]) and CYC1 [YJR048W]) or ((COX1 [Q0045] and COX2 [Q0250] and COX3 [Q0275] and COX9 [YDL067C] and COX4 [YGL187C] and COX13 [YGL191W] and COX6 [YHR051W] and COX5B [YIL111W] and COX12 [YLR038C] and COX8 [YLR395C] and COX7 [YMR256C]) and CYC7 [YEL039C])

Genes: VMA2, VMA1, VMA3, VMA8, VMA7, VMA16, VMA10, VMA5, VMA6, STV1, VMA4, VMA11, VMA13, ATP8, ATP6, OLI1, ATP1, ATP3, ATP16, INH1, ATP5, ATP17, ATP2, ATP7, ATP14, ATP18, ATP4, ATP15, TIM11, ATP19, ATP20, VPH1, CCP1, CYC1, CYC7, COX1, COX2, COX3, COX9, COX4, COX13, COX6, COX12, COX8, COX7, COX5A, COX5B, COB, COR1, QCR7, RIP1, QCR6, QCR9, QCR10, QCR8, CYT1, QCR2, OSM1, NDE1, NDE2, NDI1, ACP1, PPA2, SDH4, SDH3, SDH1, SDH2, SHH4, SHH3, SDH9, TRR1, TRX1, TRX2